# Two-component system - Selenomonas sp. oral taxon 478
KEGG pathway sele02020
Organism: Selenomonas sp. oral taxon 478 (Prokaryotes > Bacteria > other Bacillota > Selenomonas)
Projected from a reference pathway through KEGG orthologs, so not all of it need apply to this organism.
Class: Environmental Information Processing > Signal transduction

[Interactions and regulation (reference wiring, genes placed by orthology)]
ADJ74_01480 [degS] activates ADJ74_01120 [degU] by phosphorylation.
The complex of ADJ74_01940 [cheA] + ADJ74_00800 [mcp] group (ADJ74_00800 [mcp], ADJ74_00880 [mcp], ADJ74_01155 [mcp], ADJ74_01730 [mcp], ADJ74_02790 [mcp], ADJ74_03635 [mcp], ADJ74_03640 [mcp], ADJ74_03870 [mcp], ADJ74_06315 [mcp], ADJ74_08160 [mcp], ADJ74_08585 [mcp]) + ADJ74_01935 [cheW] activates ADJ74_01995 [cheY] and ADJ74_00170 [cheV] by phosphorylation.
ADJ74_10435 [cheR] activates ADJ74_00800 [mcp] group by methylation.
ADJ74_02725 [arlS] activates ADJ74_02730 [arlR] by phosphorylation.
ADJ74_07775 [yesM]/ADJ74_10390 [yesM] activates ADJ74_06305 [yesN]/ADJ74_10385 [yesN] by phosphorylation.
ADJ74_03095 [flgM] inhibits ADJ74_01915 [fliA].

[Genes]
ADJ74_09615: peptidase S1 [K04771; EC 3.4.21.107]
ADJ74_02465: flagellin [K02406]
ADJ74_03035: flagellin [K02406]
ADJ74_01915: RNA polymerase sigma factor WhiG [K02405]
ADJ74_02095: flagellar motor protein MotA [K02556]
ADJ74_04225: DNA-directed DNA replication initiator protein [K02313]
ADJ74_02725: histidine kinase [K18940; EC 2.7.13.3]
ADJ74_02730: PhoB family transcriptional regulator [K18941]
ADJ74_02105: C4-dicarboxylate transporter [K07792]
ADJ74_04370: malate dehydrogenase [K00027; EC 1.1.1.38]
narZ (ADJ74_05305): nitrate reductase [K00370; EC 1.7.5.1, 1.7.99.-]
narH (ADJ74_05310): nitrate reductase [K00371; EC 1.7.5.1, 1.7.99.-]
ADJ74_05320: nitrate reductase [K00374; EC 1.7.5.1, 1.7.99.-]
ADJ74_05315: nitrate reductase [K00373]
ADJ74_03925: transcriptional regulator [K07689]
ADJ74_03060: carbon storage regulator [K03563]
ADJ74_01480: histidine kinase [K07777; EC 2.7.13.3]
ADJ74_01120: chemotaxis protein CheY [K07692]
ADJ74_08345: glutamine synthetase [K01915; EC 6.3.1.2]
ADJ74_07180: phosphoglycerate transporter [K11382]
ADJ74_04555: uptake hydrogenase small subunit [K06282; EC 1.12.99.6]
ADJ74_04560: hydrogenase [K06281; EC 1.12.99.6]
ADJ74_04565: hydrogenase [K03620]
ADJ74_10435: chemotaxis protein CheR [K00575; EC 2.1.1.80]
ADJ74_00800: chemotaxis protein [K03406]
ADJ74_00880: hypothetical protein [K03406]
ADJ74_01155: chemotaxis protein [K03406]
ADJ74_01730: chemotaxis protein [K03406]
ADJ74_02790: chemotaxis protein [K03406]
ADJ74_03635: histidine kinase [K03406]
ADJ74_03640: histidine kinase [K03406]
ADJ74_03870: chemotaxis protein [K03406]
ADJ74_06315: chemotaxis protein [K03406]
ADJ74_08160: chemotaxis protein [K03406]
ADJ74_08585: chemotaxis protein [K03406]
ADJ74_01935: chemotaxis protein CheW [K03408]
ADJ74_01940: chemotaxis protein CheA [K03407; EC 2.7.13.3]
ADJ74_01995: chemotaxis protein CheY [K03413]
ADJ74_00170: chemotaxis protein CheV [K03415]
ADJ74_07775: histidine kinase [K07718; EC 2.7.13.3]
ADJ74_10390: histidine kinase [K07718; EC 2.7.13.3]
ADJ74_06305: AraC family transcriptional regulator [K07720]
ADJ74_10385: AraC family transcriptional regulator [K07720]
ADJ74_07145: cytochrome D ubiquinol oxidase subunit I [K00425; EC 7.1.1.7]
ADJ74_07140: cytochrome d ubiquinol oxidase subunit 2 [K00426; EC 7.1.1.7]
ADJ74_02240: transporter [K12340]
ADJ74_08525: transporter [K12340]
ADJ74_01435: capsular biosynthesis protein [K01991]
ADJ74_02445: protein tyrosine phosphatase [K25307; EC 3.1.3.48]
ADJ74_06005: UDP-N-acetylglucosamine 2-epimerase [K01791; EC 5.1.3.14]
ADJ74_03095: flagellar biosynthesis anti-sigma factor FlgM [K02398]
